Lactobacillus brevis strain JK09 (Tjmoutinho/Lactobacillus): Geraniol degradation
Organism: Levilactobacillus brevis
4 reactions and 2 genes.
The model file names no subsystems; reactions are grouped by the subsystem or pathway that their identifiers have in BiGG, VMH, KEGG or MetaCyc, so a group may be only a fragment of its pathway.

- H2O + NAD + Geranial ⇌ NADH + 2 H+ + Geranic acid in the cytosol. rxn07875 (EC 1.2.1.-, 1.2.1.86), encoded by 1580_._133_._peg_._264.
- H2O + NAD + (R)-(+)-Citronellal ⇌ NADH + 2 H+ + Citronellate in the cytosol. rxn07876 (EC 1.2.1.-), encoded by 1580_._133_._peg_._264.
- H2O + NAD + (S)-(-)-Citronellal ⇌ NADH + 2 H+ + Citronellate in the cytosol. rxn07885 (EC 1.2.1.-), encoded by 1580_._133_._peg_._264.
- NAD + 3-Hydroxy-5-methylhex-4-enoyl-CoA ⇌ NADH + H+ + 5-Methyl-3-oxo-4-hexenoyl-CoA in the cytosol. 3-hydroxy-5-methylhex-4-enoyl-CoA:NAD+ oxidoreductase (EC 1.1.1.35), encoded by 1580_._133_._peg_._2061.